A KEGG organism pathway
Organism: Altererythrobacter sp. BO-6 (Prokaryotes > Bacteria > Alphaproteobacteria > Altererythrobacter)
The steps and any description are KEGG's general ones. This genome's genes are matched to them by orthology.

Genes
- G6N82_02450: type III PLP-dependent enzyme [K01581; EC 4.1.1.17]
- petA (G6N82_09550): ubiquinol-cytochrome c reductase iron-sulfur subunit [K00411; EC 7.1.1.8]

The pathway described above: Efferocytosis - Altererythrobacter sp. BO-6
KEGG pathway alh04148
Class: Cellular Processes > Transport and catabolism
